cdm-no_metals_controlContext_Model (extrevaro/e-merlin): Fatty acid activation
Organism: Pseudomonas putida KT2440
7 reactions and 2 genes.
The model file names no subsystems; reactions are grouped by the subsystem or pathway that their identifiers have in BiGG, VMH, KEGG or MetaCyc, so a group may be only a fragment of its pathway.

1. Fatty acid  CoA ligase  hexadecanoate, EC 6.2.1.3
   ATP C10H12N5O13P3 + CoA + Hexadecanoate (n-C16:0) -> AMP C10H12N5O7P + Palmitoyl-CoA (n-C16:0CoA) + Diphosphate  (cytosol)
   Genes: PP_4549 or PP_4550

2. Fatty acid  CoA ligase  hexadecenoate
   ATP C10H12N5O13P3 + CoA + Hexadecenoate (n-C16:1) -> AMP C10H12N5O7P + Hexadecenoyl-CoA (n-C16:1CoA) + Diphosphate  (cytosol)
   Genes: PP_4549 or PP_4550

3. Fatty acid  CoA ligase  octadecanoate, EC 6.2.1.3
   ATP C10H12N5O13P3 + CoA + Octadecanoate (n-C18:0) -> AMP C10H12N5O7P + Diphosphate + Stearoyl-CoA (n-C18:0CoA)  (cytosol)
   Genes: PP_4549 or PP_4550

4. Fatty-acid--CoA ligase
   ATP C10H12N5O13P3 + CoA + Vaccenic acid -> AMP C10H12N5O7P + Diphosphate + Vaccenyl coenzyme A  (cytosol)
   Genes: PP_4549 or PP_4550

5. Fatty acid  CoA ligase  octadecenoate
   ATP C10H12N5O13P3 + CoA + Octadecenoate (n-C18:1) -> AMP C10H12N5O7P + Octadecenoyl-CoA (n-C18:1CoA) + Diphosphate  (cytosol)
   Genes: PP_4549 or PP_4550

6. Linoleic acid:CoA ligase (AMP-forming), EC 6.2.1.3
   ATP C10H12N5O13P3 + CoA + Linoleic acid (all cis C18:2) n-6 -> AMP C10H12N5O7P + Linoleic coenzyme A + Diphosphate  (cytosol)
   Genes: PP_4549 or PP_4550

7. Fatty-acid--CoA ligase (octanoate), EC 6.2.1.3
   ATP C10H12N5O13P3 + CoA + Octanoate (n-C8:0) -> AMP C10H12N5O7P + Octanoyl-CoA (n-C8:0CoA) + Diphosphate  (cytosol)
   Genes: PP_4549 or PP_4550

Genes: PP_4549, PP_4550